Anthocyanin biosynthesis in Limosilactobacillus reuteri
Subsystem of Lactobacillus reuteri strain 482_54 (Tjmoutinho/Lactobacillus), a genome-scale metabolic model of Limosilactobacillus reuteri. It holds 6 reactions and 1 gene.
The model file names no subsystems; reactions are grouped by the subsystem or pathway that their identifiers have in BiGG, VMH, KEGG or MetaCyc, so a group may be only a fragment of its pathway.

1. hydroxycinnamoyl-CoA:anthocyanidin 3,5-diglucoside 5-O-glucoside-6'''-O-hydroxycinnamoyltransferase (rxn07670_c), EC 2.3.1.153
   4-Coumaroyl-CoA + Pelargonin ⇌ CoA + Pelargonidin 3-O-beta-D-glucoside 5-O-(6-coumaroyl-beta-D-glucoside)  (cytosol)
   Genes: 1598_._177_._peg_._2140

2. hydroxycinnamoyl-CoA:anthocyanidin 3,5-diglucoside 5-O-glucoside-6'''-O-hydroxycinnamoyltransferase (rxn07721_c), EC 2.3.1.153
   Caffeoyl-CoA + Cyanin ⇌ CoA + Cyanidin 3-glucoside 5-caffeoylglucoside  (cytosol)
   Genes: 1598_._177_._peg_._2140

3. hydroxycinnamoyl-CoA:anthocyanidin 3,5-diglucoside 5-O-glucoside-6'''-O-hydroxycinnamoyltransferase (rxn07734_c), EC 2.3.1.153
   Caffeoyl-CoA + Delphin ⇌ CoA + Delphinidin 3-glucoside 5-caffoyl-glucoside  (cytosol)
   Genes: 1598_._177_._peg_._2140

4. hydroxycinnamoyl-CoA:anthocyanidin 3,5-diglucoside 5-O-glucoside-6'''-O-hydroxycinnamoyltransferase (rxn07673_c), EC 2.3.1.153
   4-Coumaroyl-CoA + Delphin ⇌ CoA + Delphinidin 3-O-beta-D-glucoside 5-O-(6-coumaroyl-beta-D-glucoside)  (cytosol)
   Genes: 1598_._177_._peg_._2140

5. hydroxycinnamoyl-CoA:anthocyanidin 3,5-diglucoside 5-O-glucoside-6'''-O-hydroxycinnamoyltransferase (rxn07720_c), EC 2.3.1.153
   Caffeoyl-CoA + Pelargonin ⇌ CoA + Pelargonidin 3-glucoside 5-caffeoylglucoside  (cytosol)
   Genes: 1598_._177_._peg_._2140

6. hydroxycinnamoyl-CoA:anthocyanidin 3,5-diglucoside 5-O-glucoside-6'''-O-hydroxycinnamoyltransferase (rxn07672_c), EC 2.3.1.153
   4-Coumaroyl-CoA + Cyanin ⇌ CoA + Cyanidin 3-O-beta-D-glucoside 5-O-(6-coumaroyl-beta-D-glucoside)  (cytosol)
   Genes: 1598_._177_._peg_._2140